1496.6005.PATRIC.KEGGprot.bhi (csbl/cdifficile_diet_interactions): Lipopolysaccharide biosynthesis
Organism: an organism or community that the file does not name
4 reactions and 4 genes.
The model file names no subsystems; reactions are grouped by the subsystem or pathway that their identifiers have in BiGG, VMH, KEGG or MetaCyc, so a group may be only a fragment of its pathway.
Gene identifiers with a prefix, such as btrh:F543_17070, appear to be sequence matches in KEGG and can belong to other species.

reaction | equation | compartment | EC | gene rule | PMID
rxn06848_c: Endotoxin Synthesis (myristoyl transferase) | kdo2-lipid a + ACP ⇌ Lauroyl-KDO2-lipid IV(A) + Myristoyl-ACP | cytosol | 2.3.1.- | btrh:F543_17070 | -
rxn03159_c: Udp-2,3-Bis(3-Hydroxytetradecanoyl)Glucosamine:2,3-Bis-(3-Hydroxytetradecanoyl)-Alpha-D-Glucosaminyl-1-Phosphate 2,3-Bis(3-Hydroxytetradecanoyl)-Glucosaminyltransferase | UDP-2,3-bis(3-hydroxytetradecanoyl)glucosamine + Lipid X ⇌ Lipid A disaccharide + UDP | cytosol | 2.4.1.182 | bacc:BRDCF_p905 | -
rxn32076_c: 3-Deoxy-Manno-Octulosonate-8-Phosphatase | 3-Deoxy-D-manno-octulosonate8-phosphate + H2O → KDO + Phosphate | cytosol | 3.1.3.45 | era:ERE_05920 | -
rxn02405_c: CTP:3-deoxy-D-manno-octulosonate cytidylyltransferase | CTP + KDO → CMP-KDO + PPi + H+ | cytosol | 2.7.7.38 | cmed:FE773_05215 | -

Genes: btrh:F543_17070, bacc:BRDCF_p905, era:ERE_05920, cmed:FE773_05215